# Cardiolipin Biosynthesis CL(20:2(11Z,14Z)/22:5(4Z,7Z,10Z,13Z,16Z)/16:1(9Z)/22:5(4Z,7Z,10Z,13Z,16Z)) (SMP0253570)

Organism: Homo sapiens
Category: Metabolite Pathway / Metabolic

## Description
Cardiolipin (CL) is an important component of the inner mitochondrial membrane where it constitutes about 20% of the total lipid composition. It is essential for the optimal function of numerous enzymes that are involved in mitochondrial energy metabolism (Wikipedia). Cardiolipin biosynthesis occurs mainly in the mitochondria, but there also exists an alternative synthesis route for CDP-diacylglycerol that takes place in the endoplasmic reticulum. This second route may supplement this pathway. All membrane-localized enzymes are coloured dark green in the image. First, dihydroxyacetone phosphate (or glycerone phosphate) from glycolysis is used by the cytosolic enzyme glycerol-3-phosphate dehydrogenase [NAD(+)] to synthesize sn-glycerol 3-phosphate. Second, the mitochondrial outer membrane enzyme glycerol-3-phosphate acyltransferase esterifies an acyl-group to the sn-1 position of sn-glycerol 3-phosphate to form 1-acyl-sn-glycerol 3-phosphate (lysophosphatidic acid or LPA). Third, the enzyme 1-acyl-sn-glycerol-3-phosphate acyltransferase converts LPA into phosphatidic acid (PA or 1,2-diacyl-sn-glycerol 3-phosphate) by esterifying an acyl-group to the sn-2 position of the glycerol backbone. PA is then transferred to the inner mitochondrial membrane to continue cardiolipin synthesis. Fourth, magnesium-dependent phosphatidate cytidylyltransferase catalyzes the conversion of PA into CDP-diacylglycerol. Fifth, CDP-diacylglycerol--glycerol-3-phosphate 3-phosphatidyltransferase synthesizes phosphatidylglycerophosphate (PGP). Sixth, phosphatidylglycerophosphatase and protein-tyrosine phosphatase dephosphorylates PGP to form phosphatidylglycerol (PG). Last, cardiolipin synthase catalyzes the synthesis of cardiolipin by transferring a phosphatidyl group from a second CDP-diacylglycerol to PG. It requires a divalent metal cation cofactor.

## Reactions among these elements
1. Dihydroxyacetone phosphate + NADH => Glycerol 3-phosphate + NAD; enzyme: Glycerol-3-phosphate dehydrogenase [NAD(+)], cytoplasmic (GPD1)
2. Eicosadienoyl-CoA + Glycerol 3-phosphate => Coenzyme A + LysoPA(20:2(11Z,14Z)/0:0); enzyme: Glycerol-3-phosphate acyltransferase (GPAM)
3. LysoPA(20:2(11Z,14Z)/0:0) + Osbondoyl-CoA => Coenzyme A + PA(20:2(11Z,14Z)/22:5(4Z,7Z,10Z,13Z,16Z)); enzyme: 1-Acyl-sn-glycerol-3-phosphate acyltransferase epsilon

## Proteins
Glycerol-3-phosphate dehydrogenase [NAD(+)], cytoplasmic (GPD1, P21695); 1-Acyl-sn-glycerol-3-phosphate acyltransferase epsilon (AGPAT5, Q9NUQ2); Phosphatidate cytidylyltransferase 2 (CDS2, O95674); CDP-diacylglycerol--glycerol-3-phosphate 3-phosphatidyltransferase, mitochondrial (PGS1, Q32NB8); Phosphatidylglycerophosphatase and protein-tyrosine phosphatase 1 (PTPMT1, Q8WUK0); Cardiolipin synthase (CRLS1, Q9UJA2); Glycerol-3-phosphate acyltransferase

## Genes in the diagram
GPAM

## Metabolites
CDP-DG(16:1(9Z)/22:5(4Z,7Z,10Z,13Z,16Z)); Coenzyme A; Cytidine monophosphate; Cytidine triphosphate; Dihydroxyacetone phosphate; Eicosadienoyl-CoA; Glycerol 3-phosphate; Hydrogen Ion; LysoPA(20:2(11Z,14Z)/0:0); NAD; NADH; Osbondoyl-CoA; PA(20:2(11Z,14Z)/22:5(4Z,7Z,10Z,13Z,16Z)); PG(16:0/16:0); Phosphate; Pyrophosphate; Water

## References
PMID 16678169, PMID 21173190, PMID 22409430, PMID 16460752, PMID 24549054, PMID 7772607, PMID 14702039, PMID 17974005